AGORA2 Shigella flexneri SFJ17B: Fatty acid oxidation
Organism: Shigella flexneri SFJ17B
10 reactions and 7 genes.

1. acetyl-CoA C-acyltransferase (butanoyl-CoA) (r) (ACACT2r), EC 2.3.1.16
   Acetyl-CoA + Butanoyl-CoA <=> 3-Oxohexanoyl-CoA + Coenzyme A  (cytosol)
   Genes: (SFJ1713_RS20045 or SFJ1713_RS13855) or (SFJ1713_RS16435 or SFJ1713_RS20045 or SFJ1713_RS13855)

2. acetyl-CoA C-acyltransferase (hexanoyl-CoA) (r) (ACACT3r), EC 2.3.1.16
   Acetyl-CoA + Hexanoyl-CoA (n-C6:0CoA) <=> 3-Oxooctanoyl-CoA + Coenzyme A  (cytosol)
   Genes: SFJ1713_RS13855 or SFJ1713_RS20045

3. acetyl-CoA C-acyltransferase (octanoyl-CoA) (r) (ACACT4r), EC 2.3.1.16
   Acetyl-CoA + Octanoyl-CoA (n-C8:0CoA) <=> 3-Oxodecanoyl-CoA + Coenzyme A  (cytosol)
   Genes: SFJ1713_RS13855 or SFJ1713_RS20045

4. acetyl-CoA C-acyltransferase (decanoyl-CoA) (r) (ACACT5r), EC 2.3.1.16
   Acetyl-CoA + Decanoyl-CoA (n-C10:0CoA) <=> 3-Oxododecanoyl-CoA + Coenzyme A  (cytosol)
   Genes: SFJ1713_RS13855 or SFJ1713_RS20045

5. acetyl-CoA C-acyltransferase (dodecanoyl-CoA) (r) (ACACT6r), EC 2.3.1.16
   Acetyl-CoA + Dodecanoyl-CoA (n-C12:0CoA) <=> 3-Oxotetradecanoyl-CoA + Coenzyme A  (cytosol)
   Genes: SFJ1713_RS13855 or SFJ1713_RS20045

6. acetyl-CoA C-acyltransferase (tetradecanoyl-CoA) (r) (ACACT7r), EC 2.3.1.16
   Acetyl-CoA + Tetradecanoyl-CoA (n-C14:0CoA) <=> 3-oxopalmitoyl-CoA(4-) + Coenzyme A  (cytosol)
   Genes: SFJ1713_RS20045 or SFJ1713_RS13855

7. Acetyl Coenzyme A Acp Transacylase (ACOATA), EC 2.3.1.38
   acyl carrier protein + Acetyl-CoA <=> Acetyl-ACP + Coenzyme A  (cytosol)
   Genes: SFJ1713_RS06115 and SFJ1713_RS06095

8. Butyrobetainyl-CoA conversion to crotonobetainyl-CoA (BBTCOAOX)
   gamma-butyrobetainyl-CoA + Nicotinamide adenine dinucleotide <=> crotonobetainyl-CoA + proton + Nicotinamide adenine dinucleotide - reduced  (cytosol)

9. crotonobetainyl-CoA: carnitine CoA transferase (CRNCBCT), EC 2.8.3.21
   L-Carnitine + crotonobetainyl-CoA <=> L-Carnitinyl-CoA + crotonobetaine  (cytosol)
   Genes: SFJ1713_RS00440

10. Malonyl Coenzyme A-Acp Transacylase (MCOATA), EC 2.3.1.85
   acyl carrier protein + Malonyl-CoA <=> Coenzyme A + Malonyl-[acyl-carrier protein]  (cytosol)
   Genes: SFJ1713_RS06100

Genes: SFJ1713_RS20045, SFJ1713_RS13855, SFJ1713_RS16435, SFJ1713_RS06115, SFJ1713_RS06095, SFJ1713_RS00440, SFJ1713_RS06100